P3_E10 (Mvgnu/glyclact): Oxidative Phosphorylation
Organism: an organism or community that the file does not name
42 reactions and 74 genes.
The model file names no subsystems; reactions are grouped by the subsystem or pathway that their identifiers have in BiGG, VMH, KEGG or MetaCyc, so a group may be only a fragment of its pathway.

reaction | equation | compartment | EC | gene rule | PMID
ATP synthase (four protons for one ATP) (periplasm) | ADP [cytosol] + 4 H+ [periplasm] + Phosphate [cytosol] <-> ATP [cytosol] + H2O [cytosol] + 3 H+ [cytosol] | several | 3.6.3.14 | (CIOKGNMK_02500 and CIOKGNMK_02501 and CIOKGNMK_02502 and CIOKGNMK_02503 and CIOKGNMK_02504 and CIOKGNMK_02505 and CIOKGNMK_02506 and CIOKGNMK_02507) or (CIOKGNMK_02500 and CIOKGNMK_02501 and CIOKGNMK_02502 and CIOKGNMK_02503 and CIOKGNMK_02504 and CIOKGNMK_02505 and CIOKGNMK_02506 and CIOKGNMK_02507 and CIOKGNMK_02508) | -
Calcium transport via ABC system | ATP [cytosol] + Calcium [extracellular space] + H2O [cytosol] -> ADP [cytosol] + Calcium [cytosol] + H+ [cytosol] + Phosphate [cytosol] | several | 3.6.3.8 | CIOKGNMK_03885 | -
Cytochrome oxidase bd (ubiquinol-8: 2 protons) | 2 H+ [cytosol] + 0.5 O2 [cytosol] + Ubiquinol-8 [cytosol] -> H2O [cytosol] + 2 H+ [extracellular space] + Ubiquinone-8 [cytosol] | several | - | CIOKGNMK_00624 and CIOKGNMK_00625 | -
Cytochrome oxidase bd (ubiquinol-8: 2 protons) (periplasm) | 2 H+ [cytosol] + 0.5 O2 [cytosol] + Ubiquinol-8 [cytosol] -> H2O [cytosol] + 2 H+ [periplasm] + Ubiquinone-8 [cytosol] | several | - | (CIOKGNMK_04404 and CIOKGNMK_04405) or (CIOKGNMK_04805 and CIOKGNMK_04806) or (CIOKGNMK_04805 and CIOKGNMK_04806 and CIOKGNMK_04807) | -
Cytochrome oxidase bo3 (ubiquinol-8: 4 protons) (periplasm) | 4 H+ [cytosol] + 0.5 O2 [cytosol] + Ubiquinol-8 [cytosol] -> H2O [cytosol] + 4 H+ [periplasm] + Ubiquinone-8 [cytosol] | several | - | (CIOKGNMK_02879 and CIOKGNMK_02880 and CIOKGNMK_02881) or (CIOKGNMK_02879 and CIOKGNMK_02880 and CIOKGNMK_02881 and CIOKGNMK_02882) | -
Cytochrome c oxidase aa3  2 protons1 electron    periplasm | 2 Ferrocytochrome c C42H53FeN8O6S2 [cytosol] + 2 H+ [cytosol] + 0.5 O2 [cytosol] -> 2 Ferricytochrome c C42H52FeN8O6S2 [cytosol] + H2O [cytosol] + 2 H+ [periplasm] | several | - | - | -
Formate dehydrogenase (quinone-8) (periplasm) | Formate [periplasm] + 2 H+ [cytosol] + Ubiquinone-8 [cytosol] -> CO2 [periplasm] + H+ [periplasm] + Ubiquinol-8 [cytosol] | several | - | CIOKGNMK_02402 or CIOKGNMK_02404 or (CIOKGNMK_02405 and CIOKGNMK_02406) or (CIOKGNMK_02402 and CIOKGNMK_02405 and CIOKGNMK_02406) or (CIOKGNMK_02404 and CIOKGNMK_02405 and CIOKGNMK_02406) | -
Formate dehydrogenase (quinone-8) (periplasm) | Formate [periplasm] + 2 H+ [cytosol] + Ubiquinone-8 [cytosol] -> CO2 [cytosol] + H+ [periplasm] + Ubiquinol-8 [cytosol] | several | 1.2.2.1 | CIOKGNMK_02404 and CIOKGNMK_02405 and CIOKGNMK_02406 | -
Glycerol-3-phosphate dehydrogenase (ubiquinone-8) | Glycerol 3-phosphate + Ubiquinone-8 -> Dihydroxyacetone phosphate + Ubiquinol-8 | cytosol | - | CIOKGNMK_00889 or CIOKGNMK_03753 | -
Glucose dehydrogenase (ubiquinone-8 as acceptor) (periplasm) | D-Glucose [periplasm] + H2O [periplasm] + Ubiquinone-8 [cytosol] -> D-Gluconate [periplasm] + H+ [periplasm] + Ubiquinol-8 [cytosol] | several | - | CIOKGNMK_00807 or CIOKGNMK_01270 or CIOKGNMK_02139 | -
D-lactate dehydrogenase | D-Lactate + Ubiquinone-8 -> Pyruvate + Ubiquinol-8 | cytosol | - | CIOKGNMK_01193 | -
Pyruvate oxidase | H2O + Pyruvate + Ubiquinone-8 -> Acetate + CO2 + Ubiquinol-8 | cytosol | - | CIOKGNMK_01298 | -
L-Lactate dehydrogenase (ubiquinone) | L-Lactate + Ubiquinone-8 -> Pyruvate + Ubiquinol-8 | cytosol | 1.1.2.3 | CIOKGNMK_00594 or CIOKGNMK_02807 | -
NADH dehydrogenase (ubiquinone-8 & 3 protons) (periplasm) | 4 H+ [cytosol] + Nicotinamide adenine dinucleotide - reduced [cytosol] + Ubiquinone-8 [cytosol] -> 3 H+ [periplasm] + Nicotinamide adenine dinucleotide [cytosol] + Ubiquinol-8 [cytosol] | several | 1.6.5.3 | (CIOKGNMK_01825 and CIOKGNMK_01826 and CIOKGNMK_01827 and CIOKGNMK_01828 and CIOKGNMK_01829 and CIOKGNMK_01830 and CIOKGNMK_01832 and CIOKGNMK_01833 and CIOKGNMK_01834 and CIOKGNMK_01835 and CIOKGNMK_01836) or (CIOKGNMK_01824 and CIOKGNMK_01825 and CIOKGNMK_01826 and CIOKGNMK_01827 and CIOKGNMK_01828 and CIOKGNMK_01829 and CIOKGNMK_01830 and CIOKGNMK_01831 and CIOKGNMK_01832 and CIOKGNMK_01833 and CIOKGNMK_01834 and CIOKGNMK_01835) or (CIOKGNMK_01825 and CIOKGNMK_01826 and CIOKGNMK_01827 and CIOKGNMK_01828 and CIOKGNMK_01829 and CIOKGNMK_01830 and CIOKGNMK_01831 and CIOKGNMK_01832 and CIOKGNMK_01833 and CIOKGNMK_01834 and CIOKGNMK_01835 and CIOKGNMK_01836) or (CIOKGNMK_01824 and CIOKGNMK_01825 and CIOKGNMK_01826 and CIOKGNMK_01827 and CIOKGNMK_01828 and CIOKGNMK_01829 and CIOKGNMK_01830 and CIOKGNMK_01831 and CIOKGNMK_01832 and CIOKGNMK_01833 and CIOKGNMK_01834 and CIOKGNMK_01835 and CIOKGNMK_01836) | -
NADH dehydrogenase (ubiquinone-8 ) | H+ + Nicotinamide adenine dinucleotide - reduced + Ubiquinone-8 -> Nicotinamide adenine dinucleotide + Ubiquinol-8 | cytosol | - | CIOKGNMK_00822 or CIOKGNMK_01384 or CIOKGNMK_01499 or CIOKGNMK_03811 | -
NADPH Quinone Reductase (Ubiquinone-8) | H+ + Nicotinamide adenine dinucleotide phosphate - reduced + Ubiquinone-8 -> Nicotinamide adenine dinucleotide phosphate + Ubiquinol-8 | cytosol | - | CIOKGNMK_00822 or CIOKGNMK_02197 or CIOKGNMK_04072 | -
NAD transhydrogenase | Nicotinamide adenine dinucleotide + Nicotinamide adenine dinucleotide phosphate - reduced -> Nicotinamide adenine dinucleotide - reduced + Nicotinamide adenine dinucleotide phosphate | cytosol | 1.6.1.1, 1.6.1.2, 1.6.1.3 | CIOKGNMK_03487 or (CIOKGNMK_00960 and CIOKGNMK_00961) | -
Polyphosphate kinase | ATP + Phosphate -> ADP + Diphosphate | cytosol | - | CIOKGNMK_01182 or CIOKGNMK_04310 | -
Polyphosphate kinase | ATP + Diphosphate -> ADP + Inorganic triphosphate | cytosol | - | CIOKGNMK_01182 or CIOKGNMK_04310 | -
Quinol monooxygenase (Ubiquinol-8) | 2 O2 + Ubiquinol-8 -> 2 H+ + 2 Superoxide anion + Ubiquinone-8 | cytosol | - | CIOKGNMK_04073 | -
Succinate dehydrogenase (irreversible) | Ubiquinone-8 + Succinate -> Fumarate + Ubiquinol-8 | cytosol | - | (CIOKGNMK_04798 and CIOKGNMK_04799 and CIOKGNMK_04800) or (CIOKGNMK_04797 and CIOKGNMK_04798 and CIOKGNMK_04799 and CIOKGNMK_04800) | -
Tetrathionate Dehydrogenase ubiquinone 8  periplasm | Ubiquinol-8 [cytosol] + Tetrathionate [periplasm] -> 2 H+ [periplasm] + Ubiquinone-8 [cytosol] + 2 Thiosulfate [periplasm] | several | - | - | -
Thiosulfate Dehydrogenase menaquinone 8  periplasm | 2 H+ [periplasm] + Menaquinol 8 [cytosol] + Thiosulfate [periplasm] -> Hydrogen sulfide [periplasm] + 2 H+ [cytosol] + Menaquinone 8 [cytosol] + Sulfite [periplasm] | several | - | - | -
Formate Dehydrogenase (menaquinone-8) (periplasm) | Formate [periplasm] + 2 H+ [cytosol] + Menaquinone 8 [cytosol] -> CO2 [periplasm] + H+ [periplasm] + Menaquinol 8 [cytosol] | several | - | CIOKGNMK_02402 or CIOKGNMK_02404 or (CIOKGNMK_02405 and CIOKGNMK_02406) or (CIOKGNMK_02402 and CIOKGNMK_02405 and CIOKGNMK_02406) or (CIOKGNMK_02404 and CIOKGNMK_02405 and CIOKGNMK_02406) | -
Cytochrome oxidase bd (menaquinol-8: 2 protons) (periplasm) | 2 H+ [cytosol] + Menaquinol 8 [cytosol] + 0.5 O2 [cytosol] -> H2O [cytosol] + 2 H+ [periplasm] + Menaquinone 8 [cytosol] | several | - | (CIOKGNMK_00626 and CIOKGNMK_00627) or (CIOKGNMK_04805 and CIOKGNMK_04806) | -
Formate Dehydrogenase (menaquinone-8) (periplasm) | Formate [periplasm] + 2 H+ [cytosol] + Menaquinone 8 [cytosol] -> CO2 [cytosol] + H+ [periplasm] + Menaquinol 8 [cytosol] | several | 1.2.2.1 | CIOKGNMK_02404 and CIOKGNMK_02405 and CIOKGNMK_02406 | -
Nitrate reductase (Menaquinol-8) | 2 H+ [cytosol] + Menaquinol 8 [cytosol] + Nitrate [cytosol] -> H2O [cytosol] + 2 H+ [extracellular space] + Menaquinone 8 [cytosol] + Nitrite [cytosol] | several | - | CIOKGNMK_03073 | -
Glycerol-3-phosphate dehydrogenase (menaquinone-8) | Glycerol 3-phosphate + Menaquinone 8 -> Dihydroxyacetone phosphate + Menaquinol 8 | cytosol | - | CIOKGNMK_00889 | -
Quinol monooxygenase (menaquinol 8) | Menaquinol 8 + 2 O2 -> 2 H+ + Menaquinone 8 + 2 Superoxide anion | cytosol | - | CIOKGNMK_04073 | -
L-Lactate dehydrogenase (menaquinone) | L-Lactate + Menaquinone 8 -> Menaquinol 8 + Pyruvate | cytosol | 1.1.2.3 | CIOKGNMK_00594 or CIOKGNMK_02807 | -
Trithionate Reductase | Menaquinol 8 [cytosol] + Trithionate [periplasm] -> 4 H+ [cytosol] + Menaquinone 8 [cytosol] + Sulfite [periplasm] + Thiosulfate [periplasm] | several | - | - | -
NADH dehydrogenase (menaquinone-8 & 0 protons) | H+ + Menaquinone 8 + Nicotinamide adenine dinucleotide - reduced -> Menaquinol 8 + Nicotinamide adenine dinucleotide | cytosol | - | CIOKGNMK_01384 or CIOKGNMK_01499 or CIOKGNMK_03811 | -
NADH dehydrogenase (menaquinone-8 & 3 protons) (periplasm) | 4 H+ [cytosol] + Menaquinone 8 [cytosol] + Nicotinamide adenine dinucleotide - reduced [cytosol] -> 3 H+ [periplasm] + Menaquinol 8 [cytosol] + Nicotinamide adenine dinucleotide [cytosol] | several | 1.6.5.3 | (CIOKGNMK_01825 and CIOKGNMK_01826 and CIOKGNMK_01827 and CIOKGNMK_01828 and CIOKGNMK_01829 and CIOKGNMK_01830 and CIOKGNMK_01832 and CIOKGNMK_01833 and CIOKGNMK_01834 and CIOKGNMK_01835 and CIOKGNMK_01836) or (CIOKGNMK_01824 and CIOKGNMK_01825 and CIOKGNMK_01826 and CIOKGNMK_01827 and CIOKGNMK_01828 and CIOKGNMK_01829 and CIOKGNMK_01830 and CIOKGNMK_01831 and CIOKGNMK_01832 and CIOKGNMK_01833 and CIOKGNMK_01834 and CIOKGNMK_01835) or (CIOKGNMK_01825 and CIOKGNMK_01826 and CIOKGNMK_01827 and CIOKGNMK_01828 and CIOKGNMK_01829 and CIOKGNMK_01830 and CIOKGNMK_01831 and CIOKGNMK_01832 and CIOKGNMK_01833 and CIOKGNMK_01834 and CIOKGNMK_01835 and CIOKGNMK_01836) or (CIOKGNMK_01824 and CIOKGNMK_01825 and CIOKGNMK_01826 and CIOKGNMK_01827 and CIOKGNMK_01828 and CIOKGNMK_01829 and CIOKGNMK_01830 and CIOKGNMK_01831 and CIOKGNMK_01832 and CIOKGNMK_01833 and CIOKGNMK_01834 and CIOKGNMK_01835 and CIOKGNMK_01836) | -
NADPH Quinone Reductase (Menaquinone-8) | H+ + Menaquinone 8 + Nicotinamide adenine dinucleotide phosphate - reduced -> Menaquinol 8 + Nicotinamide adenine dinucleotide phosphate | cytosol | - | CIOKGNMK_04072 | -
Nitrite Reductase (NADH) | 5 H+ + 3 Nicotinamide adenine dinucleotide - reduced + Nitrite -> 2 H2O + 3 Nicotinamide adenine dinucleotide + Ammonium | cytosol | 1.7.1.15, 1.7.1.4 | CIOKGNMK_03074 or (CIOKGNMK_03789 and CIOKGNMK_03790) | -
NAD(P) transhydrogenase (periplasm) | 2 H+ [periplasm] + Nicotinamide adenine dinucleotide - reduced [cytosol] + Nicotinamide adenine dinucleotide phosphate [cytosol] -> 2 H+ [cytosol] + Nicotinamide adenine dinucleotide [cytosol] + Nicotinamide adenine dinucleotide phosphate - reduced [cytosol] | several | 1.6.1.1 | CIOKGNMK_00960 and CIOKGNMK_00961 | -
Thioredoxin reductase (NADPH) | H+ + Nicotinamide adenine dinucleotide phosphate - reduced + Oxidized thioredoxin -> Nicotinamide adenine dinucleotide phosphate + Reduced thioredoxin | cytosol | 1.6.4.5, 1.8.1.9 | CIOKGNMK_00779 or CIOKGNMK_03346 or CIOKGNMK_03846 or (CIOKGNMK_01308 and CIOKGNMK_02337) or (CIOKGNMK_01308 and CIOKGNMK_03346) | -
Dimethyl sulfoxide reductase (Demethylmenaquinol 8) (periplasm) | 2-Demethylmenaquinol 8 [cytosol] + Dimethyl sulfoxide [periplasm] -> 2-Demethylmenaquinone 8 [cytosol] + Dimethyl sulfide [periplasm] + H2O [periplasm] | several | - | - | -
NADH dehydrogenase (demethylmenaquinone-8 & 3 protons) (periplasm) | 2-Demethylmenaquinone 8 [cytosol] + 4 H+ [cytosol] + Nicotinamide adenine dinucleotide - reduced [cytosol] -> 2-Demethylmenaquinol 8 [cytosol] + 3 H+ [periplasm] + Nicotinamide adenine dinucleotide [cytosol] | several | 1.6.5.3 | (CIOKGNMK_01825 and CIOKGNMK_01826 and CIOKGNMK_01827 and CIOKGNMK_01828 and CIOKGNMK_01829 and CIOKGNMK_01830 and CIOKGNMK_01832 and CIOKGNMK_01833 and CIOKGNMK_01834 and CIOKGNMK_01835 and CIOKGNMK_01836) or (CIOKGNMK_01824 and CIOKGNMK_01825 and CIOKGNMK_01826 and CIOKGNMK_01827 and CIOKGNMK_01828 and CIOKGNMK_01829 and CIOKGNMK_01830 and CIOKGNMK_01831 and CIOKGNMK_01832 and CIOKGNMK_01833 and CIOKGNMK_01834 and CIOKGNMK_01835) or (CIOKGNMK_01825 and CIOKGNMK_01826 and CIOKGNMK_01827 and CIOKGNMK_01828 and CIOKGNMK_01829 and CIOKGNMK_01830 and CIOKGNMK_01831 and CIOKGNMK_01832 and CIOKGNMK_01833 and CIOKGNMK_01834 and CIOKGNMK_01835 and CIOKGNMK_01836) or (CIOKGNMK_01824 and CIOKGNMK_01825 and CIOKGNMK_01826 and CIOKGNMK_01827 and CIOKGNMK_01828 and CIOKGNMK_01829 and CIOKGNMK_01830 and CIOKGNMK_01831 and CIOKGNMK_01832 and CIOKGNMK_01833 and CIOKGNMK_01834 and CIOKGNMK_01835 and CIOKGNMK_01836) | -
Trimethylamine N-oxide reductase (demethylmenaquinol 8) (periplasm) | 2-Demethylmenaquinol 8 [cytosol] + H+ [periplasm] + Trimethylamine N-oxide [periplasm] -> 2-Demethylmenaquinone 8 [cytosol] + H2O [periplasm] + Trimethylamine [periplasm] | several | - | - | -
NADH dehydrogenase (demethylmenaquinone-8 & 0 protons) | 2-Demethylmenaquinone 8 + H+ + Nicotinamide adenine dinucleotide - reduced -> 2-Demethylmenaquinol 8 + Nicotinamide adenine dinucleotide | cytosol | - | CIOKGNMK_01384 or CIOKGNMK_01499 or CIOKGNMK_03811 | -
NADPH Quinone Reductase (2-Demethylmenaquinone-8) | 2-Demethylmenaquinone 8 + H+ + Nicotinamide adenine dinucleotide phosphate - reduced -> 2-Demethylmenaquinol 8 + Nicotinamide adenine dinucleotide phosphate | cytosol | - | CIOKGNMK_04072 | -

Genes: CIOKGNMK_02500, CIOKGNMK_02501, CIOKGNMK_02502, CIOKGNMK_02503, CIOKGNMK_02504, CIOKGNMK_02505, CIOKGNMK_02506, CIOKGNMK_02507, CIOKGNMK_02508, CIOKGNMK_03885, CIOKGNMK_00624, CIOKGNMK_00625, CIOKGNMK_00626, CIOKGNMK_00627, CIOKGNMK_04805, CIOKGNMK_04806, CIOKGNMK_04404, CIOKGNMK_04405, CIOKGNMK_04807, CIOKGNMK_02879, CIOKGNMK_02880, CIOKGNMK_02881, CIOKGNMK_02882, CIOKGNMK_02402, CIOKGNMK_02404, CIOKGNMK_02405, CIOKGNMK_02406, CIOKGNMK_00889, CIOKGNMK_03753, CIOKGNMK_00807, CIOKGNMK_01270, CIOKGNMK_02139, CIOKGNMK_01193, CIOKGNMK_00594, CIOKGNMK_02807, CIOKGNMK_01384, CIOKGNMK_01499, CIOKGNMK_03811, CIOKGNMK_01825, CIOKGNMK_01826, CIOKGNMK_01827, CIOKGNMK_01828, CIOKGNMK_01829, CIOKGNMK_01830, CIOKGNMK_01832, CIOKGNMK_01833, CIOKGNMK_01834, CIOKGNMK_01835, CIOKGNMK_01836, CIOKGNMK_01824, CIOKGNMK_01831, CIOKGNMK_00822, CIOKGNMK_02197, CIOKGNMK_04072, CIOKGNMK_03487, CIOKGNMK_00960, CIOKGNMK_00961, CIOKGNMK_03073, CIOKGNMK_03074, CIOKGNMK_03789, CIOKGNMK_03790, CIOKGNMK_01298, CIOKGNMK_01182, CIOKGNMK_04310, CIOKGNMK_04073, CIOKGNMK_04798, CIOKGNMK_04799, CIOKGNMK_04800, CIOKGNMK_04797, CIOKGNMK_00779, CIOKGNMK_03346, CIOKGNMK_03846, CIOKGNMK_01308, CIOKGNMK_02337